One subsystem of Lactobacillus reuteri CF48-3A (Tjmoutinho/Lactobacillus), a genome-scale metabolic model of Limosilactobacillus reuteri CF48-3A: 5 reactions and 4 genes.
The model file names no subsystems; reactions are grouped by the subsystem or pathway that their identifiers have in BiGG, VMH, KEGG or MetaCyc, so a group may be only a fragment of its pathway.

reaction | equation | compartment | EC | gene rule | PMID
2-phenylacetamide amidohydrolase | H2O + H+ + 2-Phenylacetamide <-> NH3 + PACT | cytosol | 3.5.1.4 | 525341_._3_._peg_._550 | -
acetaldehyde:NAD+ oxidoreductase (CoA-acetylating) | NAD + CoA + Acetaldehyde <-> NADH + Acetyl-CoA + H+ | cytosol | 1.2.1.10 | 525341_._3_._peg_._575 | -
2-Hydroxy-6-oxonona-2,4-diene-1,9-dioate succinylhydrolase | H2O + 2-Hydroxy-6-oxonona-2,4-diene-1,9-dioate -> Succinate + H+ + Oxopent-4-enoate | cytosol | 3.7.1.-, 3.7.1.14 | 525341_._3_._peg_._65 | -
2-hydroxy-6-ketononotrienedioate hydrolase | H2O + 2-Hydroxy-6-ketononatrienedioate -> H+ + Fumarate + Oxopent-4-enoate | cytosol | 3.7.1.-, 3.7.1.14 | 525341_._3_._peg_._65 | -
(S)-3-hydroxyacyl-CoA:NAD+ oxidoreductase | NAD + 4 H+ + (3S)-3-Hydroxyadipyl-CoA <-> NADH + 3-Oxoadipyl-CoA | cytosol | 1.1.1.157, 1.1.1.35 | 525341_._3_._peg_._303 or 525341_._3_._peg_._303 | -

Genes: 525341_._3_._peg_._550, 525341_._3_._peg_._575, 525341_._3_._peg_._65, 525341_._3_._peg_._303

Subsystem: Phenylalanine metabolism